A KEGG organism pathway
Organism: Dickeya fangzhongdai ND14b (Prokaryotes > Bacteria > Enterobacteria > Dickeya)
Genes are placed on KEGG's reference pathway by orthology. The organism may not use every step.

Reaction sequence 1 (genes listed for only part of it):
(1) L-Methionine => S-Adenosyl-L-methionine. Orthophosphate + Diphosphate + S-Adenosyl-L-methionine <=> ATP + L-Methionine + H2O (R00177, EC 2.5.1.6). Catalysed by S-adenosylmethionine synthetase: LH89_15545.
(2) S-Adenosyl-L-methionine => S-Adenosylmethioninamine. S-Adenosyl-L-methionine + H+ <=> S-Adenosylmethioninamine + CO2 (R00178, EC 4.1.1.50). Catalysed by S-adenosylmethionine decarboxylase: LH89_18055.
(3) S-Adenosylmethioninamine => 5'-Methylthioadenosine. S-Adenosylmethioninamine + Putrescine <=> 5'-Methylthioadenosine + Spermidine (R01920, EC 2.5.1.16). Catalysed by spermidine synthase: LH89_18060.
(4) 5'-Methylthioadenosine => 5-Methylthio-D-ribose. 5'-Methylthioadenosine + H2O <=> Adenine + 5-Methylthio-D-ribose (R01401, EC 3.2.2.9). Catalysed by adenosylhomocysteine nucleosidase: LH89_18200.
(5) 5-Methylthio-D-ribose => S-Methyl-5-thio-D-ribose 1-phosphate. ATP + 5-Methylthio-D-ribose <=> ADP + S-Methyl-5-thio-D-ribose 1-phosphate (R04143, EC 2.7.1.100). Catalysed by 5-methylthioribose kinase: LH89_17475.
Alternative to steps 4-5: 5'-Methylthioadenosine => S-Methyl-5-thio-D-ribose 1-phosphate. 5'-Methylthioadenosine + Orthophosphate <=> Adenine + S-Methyl-5-thio-D-ribose 1-phosphate (R01402, EC 2.4.2.28). Catalysed by purine-nucleoside/S-methyl-5'-thioadenosine phosphorylase / adenosine deaminase: LH89_17965.
(6) S-Methyl-5-thio-D-ribose 1-phosphate <=> S-Methyl-5-thio-D-ribulose 1-phosphate (R04420, EC 5.3.1.23). Catalysed by methylthioribose-1-phosphate isomerase: LH89_17470.
(7) S-Methyl-5-thio-D-ribulose 1-phosphate => 2,3-Diketo-5-methylthiopentyl-1-phosphate. S-Methyl-5-thio-D-ribulose 1-phosphate <=> 2,3-Diketo-5-methylthiopentyl-1-phosphate + H2O (R07392, EC 4.2.1.109). Catalysed by methylthioribulose-1-phosphate dehydratase: LH89_17455.
(8) 2,3-Diketo-5-methylthiopentyl-1-phosphate => 2-Hydroxy-3-keto-5-methylthiopentenyl-1-phosphate. Reaction R07393. No gene is listed for this step.
(9) 2-Hydroxy-3-keto-5-methylthiopentenyl-1-phosphate => 1,2-Dihydroxy-5-(methylthio)pent-1-en-3-one. Reaction R07394. No gene is listed for this step.
Alternative to steps 8-9: 2,3-Diketo-5-methylthiopentyl-1-phosphate => 1,2-Dihydroxy-5-(methylthio)pent-1-en-3-one. 2,3-Diketo-5-methylthiopentyl-1-phosphate + H2O <=> 1,2-Dihydroxy-5-(methylthio)pent-1-en-3-one + Orthophosphate (R07395, EC 3.1.3.77). Catalysed by enolase-phosphatase E1: LH89_17460.
(10) 1,2-Dihydroxy-5-(methylthio)pent-1-en-3-one => 4-Methylthio-2-oxobutanoic acid. 1,2-Dihydroxy-5-(methylthio)pent-1-en-3-one + Oxygen <=> 4-Methylthio-2-oxobutanoic acid + Formate (R07364, EC 1.13.11.54). Catalysed by 1,2-dihydroxy-3-keto-5-methylthiopentene dioxygenase: LH89_09770, LH89_17465.
(11) 4-Methylthio-2-oxobutanoic acid => L-Methionine. 4-Methylthio-2-oxobutanoic acid + L-Glutamate <=> L-Methionine + 2-Oxoglutarate (R07396, EC 2.6.1.57). Catalysed by aromatic-amino-acid transaminase: LH89_16560.

Reaction sequence 2 (genes listed for only part of it):
(1) L-Aspartate => 4-Phospho-L-aspartate. ATP + L-Aspartate <=> ADP + 4-Phospho-L-aspartate (R00480, EC 2.7.2.4). Catalysed by aspartate kinase: LH89_14940; bifunctional aspartokinase / homoserine dehydrogenase 1: thrA (LH89_15680); bifunctional aspartokinase / homoserine dehydrogenase 2: metL (LH89_13650).
(2) 4-Phospho-L-aspartate => L-Aspartate 4-semialdehyde. L-Aspartate 4-semialdehyde + Orthophosphate + NADP+ <=> 4-Phospho-L-aspartate + NADPH + H+ (R02291, EC 1.2.1.11). Catalysed by aspartate-semialdehyde dehydrogenase: LH89_14175.
(3) L-Aspartate 4-semialdehyde <=> L-Homoserine. L-Homoserine + NAD+ <=> L-Aspartate 4-semialdehyde + NADH + H+ (R01773, EC 1.1.1.3). Catalysed by bifunctional aspartokinase / homoserine dehydrogenase 1: thrA; bifunctional aspartokinase / homoserine dehydrogenase 2: metL. Alternatively: L-Homoserine + NADP+ <=> L-Aspartate 4-semialdehyde + NADPH + H+ (R01775, EC 1.1.1.3). Catalysed by bifunctional aspartokinase / homoserine dehydrogenase 1: thrA; bifunctional aspartokinase / homoserine dehydrogenase 2: metL.
(4) L-Homoserine <=> O-Succinyl-L-homoserine. Succinyl-CoA + L-Homoserine <=> CoA + O-Succinyl-L-homoserine (R01777, EC 2.3.1.46). Catalysed by homoserine O-acetyltransferase/O-succinyltransferase: LH89_10170; homoserine O-succinyltransferase/O-acetyltransferase: LH89_14880.
(5) O-Succinyl-L-homoserine => L-Cystathionine. O-Succinyl-L-homoserine + L-Cysteine <=> L-Cystathionine + Succinate (R03260, EC 2.5.1.48). Catalysed by cystathionine gamma-synthase: LH89_13645.
(6) From the product of step 3: L-Homoserine => O-Phospho-L-homoserine. ATP + L-Homoserine <=> ADP + O-Phospho-L-homoserine (R01771, EC 2.7.1.39). Catalysed by homoserine kinase: LH89_15685.
(7) O-Phospho-L-homoserine => L-Cystathionine. Reaction R13363. No gene is listed for this step.
(8) L-Cystathionine => L-Homocysteine. L-Cystathionine + H2O <=> L-Homocysteine + Ammonia + Pyruvate (R01286, EC 4.4.1.13). Catalysed by cysteine-S-conjugate beta-lyase: LH89_10390; cysteine-S-conjugate beta-lyase: LH89_18765.
(9) L-Homocysteine => L-Methionine. 5-Methyltetrahydrofolate + L-Homocysteine <=> Tetrahydrofolate + L-Methionine (R00946, EC 2.1.1.13). Catalysed by 5-methyltetrahydrofolate--homocysteine methyltransferase: metH (LH89_14910). Alternatively: 5-Methyltetrahydropteroyltri-L-glutamate + L-Homocysteine <=> Tetrahydropteroyltri-L-glutamate + L-Methionine (R04405, EC 2.1.1.14). Catalysed by 5-methyltetrahydropteroyltriglutamate--homocysteine methyltransferase: LH89_00260, LH89_11340.

Reaction sequence 3:
(1) L-Serine <=> O-Acetyl-L-serine. L-Serine + Acetyl-CoA <=> O-Acetyl-L-serine + CoA (R00586, EC 2.3.1.30). Catalysed by serine O-acetyltransferase: cysE (LH89_11365).
(2) O-Acetyl-L-serine + Hydrogen sulfide => L-Cysteine. O-Acetyl-L-serine + Hydrogen sulfide <=> L-Cysteine + Acetate (R00897, EC 2.5.1.47). Catalysed by cysteine synthase: LH89_07965, LH89_12455, LH89_06655.

Reaction sequence 4:
(1) L-Serine + L-Homocysteine => L-Cystathionine. L-Serine + L-Homocysteine <=> L-Cystathionine + H2O (R01290, EC 4.2.1.22). Catalysed by cystathionine beta-synthase: LH89_00410.
(2) L-Cystathionine <=> L-Cysteine. L-Cystathionine + H2O <=> L-Cysteine + Ammonia + 2-Oxobutanoate (R01001, EC 4.4.1.1). Catalysed by cystathionine gamma-lyase: LH89_00405.

Reaction sequence 5 (genes listed for only part of it):
(1) L-Methionine => S-Adenosyl-L-methionine. Reaction R00177 (LH89_15545), as in step 1 of reaction sequence 1.
(2) S-Adenosyl-L-methionine => S-Adenosyl-L-homocysteine. Reaction R10404. No gene is listed for this step.
(3) S-Adenosyl-L-homocysteine => S-Ribosyl-L-homocysteine. S-Adenosyl-L-homocysteine + H2O <=> S-Ribosyl-L-homocysteine + Adenine (R00194, EC 3.2.2.9). Catalysed by adenosylhomocysteine nucleosidase: LH89_18200.
(4) S-Ribosyl-L-homocysteine => L-Homocysteine. S-Ribosyl-L-homocysteine <=> (S)-4,5-Dihydroxypentane-2,3-dione + L-Homocysteine (R01291, EC 4.4.1.21). Catalysed by S-ribosylhomocysteine lyase: LH89_17885.
(5) L-Homocysteine => L-Cystathionine. Reaction R10305. No gene is listed for this step.
(6) L-Cystathionine <=> L-Cysteine. Reaction R01001 (LH89_00405), as in step 2 of reaction sequence 4.

Further reactions:
S-Adenosyl-L-methionine => S-Adenosyl-L-homocysteine. S-Adenosyl-L-methionine + DNA cytosine <=> S-Adenosyl-L-homocysteine + 5-Methylcytosine in DNA (R04858, EC 2.1.1.37). Catalysed by DNA (cytosine-5)-methyltransferase 1: LH89_20405.
S-Adenosyl-L-methionine => N-Acyl-L-homoserine lactone + 5'-Methylthioadenosine. Acyl-[acyl-carrier protein] + S-Adenosyl-L-methionine <=> Acyl-carrier protein + 5'-Methylthioadenosine + N-Acyl-L-homoserine lactone (R08940, EC 2.3.1.184). Catalysed by acyl homoserine lactone synthase: LH89_11670.
1,2-Dihydroxy-5-(methylthio)pent-1-en-3-one => 3-(Methylthio)propanoate. 1,2-Dihydroxy-5-(methylthio)pent-1-en-3-one + Oxygen <=> 3-(Methylthio)propanoate + Formate + CO (R07363, EC 1.13.11.53). Catalysed by 1,2-dihydroxy-3-keto-5-methylthiopentene dioxygenase: LH89_09770, LH89_17465.
L-Homoserine => O-Acetyl-L-homoserine. Acetyl-CoA + L-Homoserine <=> CoA + O-Acetyl-L-homoserine (R01776, EC 2.3.1.31). Catalysed by homoserine O-acetyltransferase/O-succinyltransferase: LH89_10170; homoserine O-succinyltransferase/O-acetyltransferase: LH89_14880.
O-Acetyl-L-homoserine => L-Homocysteine. O-Acetyl-L-homoserine + Thiosulfate + Thioredoxin + H+ <=> L-Homocysteine + Sulfite + Thioredoxin disulfide + Acetate (R02026). Catalysed by cystathionine gamma-synthase: LH89_13645.
O-Acetyl-L-homoserine => L-Cystathionine. O-Acetyl-L-homoserine + L-Cysteine <=> L-Cystathionine + Acetate (R03217, EC 2.5.1.48). Catalysed by cystathionine gamma-synthase: LH89_13645.
O-Succinyl-L-homoserine => 2-Oxobutanoate. O-Succinyl-L-homoserine + H2O <=> 2-Oxobutanoate + Succinate + Ammonia (R00999, EC 2.5.1.48). Catalysed by cystathionine gamma-synthase: LH89_13645.
2-Oxobutanoate <=> (S)-2-Aminobutanoate. (S)-2-Aminobutanoate + 2-Oxoglutarate <=> 2-Oxobutanoate + L-Glutamate (R10991, EC 2.6.1.42). Catalysed by branched-chain amino acid aminotransferase: LH89_00385, LH89_13765.
(S)-2-Aminobutanoate => gamma-L-Glutamyl-L-2-aminobutyrate. ATP + L-Glutamate + (S)-2-Aminobutanoate <=> ADP + Orthophosphate + gamma-L-Glutamyl-L-2-aminobutyrate (R10993, EC 6.3.2.2). Catalysed by glutamate---cysteine ligase: LH89_17880.
O-Succinyl-L-homoserine => L-Homocysteine. O-Succinyl-L-homoserine + Hydrogen sulfide <=> L-Homocysteine + Succinate (R01288, EC 2.5.1.48). Catalysed by cystathionine gamma-synthase: LH89_13645.
L-Cysteine <=> Pyruvate. L-Cysteine + H2O <=> Hydrogen sulfide + Pyruvate + Ammonia (R00782, EC 4.4.1.1, 4.4.1.13, 4.4.1.28). Catalysed by cystathionine gamma-lyase: LH89_00405; cysteine-S-conjugate beta-lyase: LH89_10390; cysteine-S-conjugate beta-lyase: LH89_18765; L-cysteine desulfidase: LH89_06655.
3-Sulfino-L-alanine => 3-Sulfinylpyruvate. 3-Sulfino-L-alanine + 2-Oxoglutarate <=> 3-Sulfinylpyruvate + L-Glutamate (R02619, EC 2.6.1.1). Catalysed by aspartate aminotransferase: LH89_04755; aspartate aminotransferase: LH89_21325.
Mercaptopyruvate => Pyruvate. Mercaptopyruvate + Thioredoxin <=> Hydrogen sulfide + Pyruvate + Thioredoxin disulfide (R03105, EC 2.8.1.2). Catalysed by thiosulfate/3-mercaptopyruvate sulfurtransferase: LH89_18580.
L-Cysteine <=> Mercaptopyruvate. L-Cysteine + 2-Oxoglutarate <=> Mercaptopyruvate + Glutamate (R00896, EC 2.6.1.1). Catalysed by aspartate aminotransferase: LH89_04755; aspartate aminotransferase: LH89_21325.
L-Cysteate <=> 3-Sulfopyruvate. L-Cysteate + 2-Oxoglutarate <=> 3-Sulfopyruvate + L-Glutamate (R02433, EC 2.6.1.1). Catalysed by aspartate aminotransferase: LH89_04755; aspartate aminotransferase: LH89_21325.
L-Cysteate => HSO3- + Pyruvate. L-Cysteate + H2O <=> Pyruvate + HSO3- + Ammonia (R07634, EC 4.4.1.25). Catalysed by L-cysteate sulfo-lyase: LH89_04525.
L-Cysteine <=> D-Cysteine (R00903, EC 5.1.1.10). Catalysed by amino-acid racemase: LH89_06200.
L-Cystine => Thiocysteine. L-Cystine + H2O <=> Pyruvate + Ammonia + Thiocysteine (R02408, EC 4.4.1.1, 4.4.1.13). Catalysed by cystathionine gamma-lyase: LH89_00405; cysteine-S-conjugate beta-lyase: LH89_10390; cysteine-S-conjugate beta-lyase: LH89_18765.
L-Serine => Dehydroalanine. L-Serine <=> Dehydroalanine + H2O (R00590, EC 4.3.1.17). Catalysed by L-serine dehydratase: LH89_00920, LH89_18995.
O-Phospho-L-serine <=> 3-Phosphonooxypyruvate. O-Phospho-L-serine + 2-Oxoglutarate <=> 3-Phosphonooxypyruvate + L-Glutamate (R04173, EC 2.6.1.52). Catalysed by phosphoserine aminotransferase: LH89_02735, LH89_12160.
3-Phosphonooxypyruvate <=> 3-Phospho-D-glycerate. 3-Phospho-D-glycerate + NAD+ <=> 3-Phosphonooxypyruvate + NADH + H+ (R01513, EC 1.1.1.95). Catalysed by D-3-phosphoglycerate dehydrogenase / 2-oxoglutarate reductase: LH89_07380, LH89_15615.
O-Phospho-L-serine => L-Cysteine. O-Phospho-L-serine + Hydrogen sulfide <=> L-Cysteine + Orthophosphate (R07274, EC 2.5.1.47). Catalysed by cysteine synthase: LH89_07965, LH89_12455, LH89_06655.
1-Aminocyclopropane-1-carboxylate => 2-Oxobutanoate. 1-Aminocyclopropane-1-carboxylate + H2O <=> 2-Oxobutanoate + Ammonia (R00997, EC 3.5.99.7). Catalysed by 1-aminocyclopropane-1-carboxylate deaminase: LH89_10000.
O-Acetyl-L-serine => S-Sulfo-L-cysteine. O-Acetyl-L-serine + Thiosulfate <=> S-Sulfo-L-cysteine + Acetate (R03132, EC 2.5.1.144). Catalysed by S-sulfo-L-cysteine synthase (O-acetyl-L-serine-dependent): cysM (LH89_08005).
L-Methionine S-oxide => L-Methionine. L-Methionine + Thioredoxin disulfide + H2O <=> L-Methionine S-oxide + Thioredoxin (R02025, EC 1.8.4.14). Catalysed by L-methionine (R)-S-oxide reductase: LH89_00170.
(2R)-3-Sulfolactate <=> 3-Sulfopyruvate. (2R)-3-Sulfolactate + NAD+ <=> 3-Sulfopyruvate + NADH + H+ (R07136, EC 1.1.1.37). Catalysed by malate dehydrogenase: LH89_09235.
D-Cysteate + H2O <=> Pyruvate + HSO3- + Ammonia (R13759). Catalysed by L-cysteate sulfo-lyase: LH89_04525.

The pathway described above: Cysteine and methionine metabolism - Dickeya fangzhongdai ND14b
KEGG pathway ced00270
Class: Metabolism > Amino acid metabolism

Cysteine and methionine are sulfur-containing amino acids. Cysteine is synthesized from serine through different pathways in different organism groups. In bacteria and plants, cysteine is converted from serine (via acetylserine) by transfer of hydrogen sulfide. In animals, methionine-derived homocysteine is used as sulfur source and its condensation product with serine (cystathionine) is converted to cysteine. Cysteine is metabolized to pyruvate in multiple routes. Methionine is an essential amino acid, which animals cannot synthesize. In bacteria and plants, methionine is synthesized from aspartate. S-Adenosylmethionine (SAM), synthesized from methionine and ATP, is a methyl group donor in many important transfer reactions including DNA methylation for regulation of gene expression. SAM may also be used to regenerate methionine in the methionine salvage pathway.

Modules complete in this genome:
Cysteine biosynthesis, serine => cysteine (M00021)
Methionine salvage pathway (M00034)
Cysteine biosynthesis, homocysteine + serine => cysteine (M00338)
Methionine biosynthesis, aspartate => homoserine => methionine (M00017)
